A KEGG organism pathway
Organism: Halanaeroarchaeum sulfurireducens M27-SA2 (Prokaryotes > Archaea > Methanobacteriota > Halanaeroarchaeum)
Genes are placed on KEGG's reference pathway by orthology. The organism may not use every step.

[Reaction sequence 1]
Step 1: UMP <=> UDP. ATP + UMP <=> ADP + UDP (R00158, EC 2.7.4.22). Catalysed by uridylate kinase: pyrH (HLASA_1952).
Step 2: UDP <=> UTP. ATP + UDP <=> ADP + UTP (R00156, EC 2.7.4.6). Catalysed by nucleoside-diphosphate kinase: ndk (HLASA_1427).
Step 3: UTP => CTP. ATP + UTP + Ammonia <=> ADP + Orthophosphate + CTP (R00571, EC 6.3.4.2). Catalysed by CTP synthase: pyrG (HLASA_1887). Alternatively: ATP + UTP + L-Glutamine + H2O <=> ADP + Orthophosphate + CTP + L-Glutamate (R00573, EC 6.3.4.2). Catalysed by CTP synthase: pyrG.
Step 4: CTP <=> CDP. ATP + CDP <=> ADP + CTP (R00570, EC 2.7.4.6). Catalysed by nucleoside-diphosphate kinase: ndk.

[Reaction sequence 2]
Step 1: IMP => N6-(1,2-Dicarboxyethyl)-AMP. GTP + IMP + L-Aspartate <=> GDP + Orthophosphate + N6-(1,2-Dicarboxyethyl)-AMP (R01135, EC 6.3.4.4). Catalysed by adenylosuccinate synthase: purA (HLASA_1289).
Step 2: N6-(1,2-Dicarboxyethyl)-AMP => AMP. N6-(1,2-Dicarboxyethyl)-AMP <=> Fumarate + AMP (R01083, EC 4.3.2.2). Catalysed by adenylosuccinate lyase: purB (HLASA_0709).
Step 3: AMP <=> ADP. ATP + AMP <=> 2 ADP (R00127, EC 2.7.4.3). Catalysed by adenylate kinase: adk (HLASA_1746); adenylate kinase: HLASA_1536.
Step 4: ADP <=> ATP. ATP + NDP <=> ADP + Nucleoside triphosphate (R00331, EC 2.7.4.6). Catalysed by nucleoside-diphosphate kinase: ndk.

[Reaction sequence 3]
Step 1: ADP => dADP. dADP + Thioredoxin disulfide + H2O <=> Thioredoxin + ADP (R02017, EC 1.17.4.1). Catalysed by ribonucleoside-diphosphate reductase alpha chain: nrdJ (HLASA_1722).
Step 2: dADP <=> dATP. ATP + dADP <=> ADP + dATP (R01137, EC 2.7.4.6). Catalysed by nucleoside-diphosphate kinase: ndk.
Step 3: New starting compound: GDP => dGDP. dGDP + Thioredoxin disulfide + H2O <=> GDP + Thioredoxin (R02019, EC 1.17.4.1). Catalysed by ribonucleoside-diphosphate reductase alpha chain: nrdJ.
Step 4: dGDP <=> dGTP. ATP + dGDP <=> ADP + dGTP (R01857, EC 2.7.4.6). Catalysed by nucleoside-diphosphate kinase: ndk.
Step 5: New starting compound: CDP => dCDP. dCDP + Thioredoxin disulfide + H2O <=> Thioredoxin + CDP (R02024, EC 1.17.4.1). Catalysed by ribonucleoside-diphosphate reductase alpha chain: nrdJ.
Step 6: dCDP <=> dCTP. ATP + dCDP <=> ADP + dCTP (R02326, EC 2.7.4.6). Catalysed by nucleoside-diphosphate kinase: ndk.
Step 7: New starting compound: UDP <=> dUDP. dUDP + Thioredoxin disulfide + H2O <=> Thioredoxin + UDP (R02018, EC 1.17.4.1). Catalysed by ribonucleoside-diphosphate reductase alpha chain: nrdJ.
Step 8: dUDP <=> dUTP. ATP + dUDP <=> ADP + dUTP (R02331, EC 2.7.4.6). Catalysed by nucleoside-diphosphate kinase: ndk.

[Reaction sequence 4]
Step 1: UDP <=> dUDP. Reaction R02018 (nrdJ), as in step 7 of reaction sequence 3.
Step 2: dUDP <=> dUTP. Reaction R02331 (ndk), as in step 8 of reaction sequence 3.
Step 3: dUTP => dUMP. dUTP + H2O <=> dUMP + Diphosphate (R02100, EC 3.6.1.23). Catalysed by dUTP diphosphatase: HLASA_0425.
Step 4: dUMP => dTMP. 5,10-Methylenetetrahydrofolate + dUMP + NADPH + H+ <=> Tetrahydrofolate + dTMP + NADP+ (R06613, EC 2.1.1.148). Catalysed by thymidylate synthase (FAD): HLASA_1262.
Step 5: dTMP => dTDP. ATP + dTMP <=> ADP + dTDP (R02094, EC 2.7.4.9). Catalysed by dTMP kinase: tmk (HLASA_1931).
Step 6: dTDP <=> dTTP. ATP + dTDP <=> ADP + dTTP (R02093, EC 2.7.4.6). Catalysed by nucleoside-diphosphate kinase: ndk.

[Reaction sequence 5 (genes listed for only part of it)]
Step 1: IMP => Xanthosine 5'-phosphate. IMP + NAD+ + H2O <=> Xanthosine 5'-phosphate + NADH + H+ (R01130, EC 1.1.1.205). Catalysed by IMP dehydrogenase: guaB (HLASA_1554).
Step 2: Xanthosine 5'-phosphate => GMP. ATP + Xanthosine 5'-phosphate + Ammonia <=> AMP + Diphosphate + GMP (R01230, EC 6.3.5.2). Catalysed by GMP synthase (glutamine-hydrolysing): guaAa (HLASA_0559), guaA1 (HLASA_0980), guaAb (HLASA_1886), guaA2 (HLASA_2119). Alternatively: ATP + Xanthosine 5'-phosphate + L-Glutamine + H2O <=> AMP + Diphosphate + GMP + L-Glutamate (R01231, EC 6.3.5.2). Catalysed by GMP synthase (glutamine-hydrolysing): guaAa, guaA1, guaAb, guaA2.
Step 3: GMP <=> GDP. Reaction R00332. No gene is listed for this step.
Step 4: GDP <=> GTP. ATP + GDP <=> ADP + GTP (R00330, EC 2.7.4.6). Catalysed by nucleoside-diphosphate kinase: ndk.

[Further reactions]
  IMP => Inosine. IMP + H2O <=> Inosine + Orthophosphate (R01126, EC 3.1.3.5). Catalysed by 5'/3'-nucleotidase: surE2 (HLASA_1631).
  AMP => Adenosine. AMP + H2O <=> Adenosine + Orthophosphate (R00183, EC 3.1.3.5). Catalysed by 5'/3'-nucleotidase: surE2.
  GMP => Guanosine. GMP + H2O <=> Guanosine + Orthophosphate (R01227, EC 3.1.3.5). Catalysed by 5'/3'-nucleotidase: surE2.
  Guanosine <=> Guanine. Guanosine + Orthophosphate <=> Guanine + alpha-D-Ribose 1-phosphate (R02147, EC 2.4.2.15). Catalysed by guanosine phosphorylase: udp2 (HLASA_1899).
  Adenine <=> AMP. AMP + Diphosphate <=> Adenine + 5-Phospho-alpha-D-ribose 1-diphosphate (R00190, EC 2.4.2.7). Catalysed by adenine phosphoribosyltransferase: apt (HLASA_0810).
  dGMP => Deoxyguanosine. dGMP + H2O <=> Deoxyguanosine + Orthophosphate (R01968, EC 3.1.3.5). Catalysed by 5'/3'-nucleotidase: surE2.
  Uracil => UMP. UMP + Diphosphate <=> Uracil + 5-Phospho-alpha-D-ribose 1-diphosphate (R00966, EC 2.4.2.9). Catalysed by uracil phosphoribosyltransferase: upp (HLASA_0118).
  UMP => Uridine. UMP + H2O <=> Uridine + Orthophosphate (R00963, EC 3.1.3.5). Catalysed by 5'/3'-nucleotidase: surE2.
  Uridine <=> Uracil. Uridine + Orthophosphate <=> Uracil + alpha-D-Ribose 1-phosphate (R01876, EC 2.4.2.3). Catalysed by uridine phosphorylase: udp1 (HLASA_1480).
  CMP => Cytidine. CMP + H2O <=> Cytidine + Orthophosphate (R00511, EC 3.1.3.5). Catalysed by 5'/3'-nucleotidase: surE2.
  CMP <=> CDP. ATP + CMP <=> ADP + CDP (R00512, EC 2.7.4.25). Catalysed by CMP/dCMP kinase: cmk (HLASA_1748).
  Cytidine => Uridine. Cytidine + H2O <=> Uridine + Ammonia (R01878, EC 3.5.4.5). Catalysed by cytidine deaminase: cdd (HLASA_1479).
  dUMP => dUDP. ATP + dUMP <=> ADP + dUDP (R02098, EC 2.7.4.9). Catalysed by dTMP kinase: tmk.
  dUMP => Deoxyuridine. dUMP + H2O <=> Deoxyuridine + Orthophosphate (R02102, EC 3.1.3.5). Catalysed by 5'/3'-nucleotidase: surE2.
  dCMP => Deoxycytidine. dCMP + H2O <=> Deoxycytidine + Orthophosphate (R01664, EC 3.1.3.5). Catalysed by 5'/3'-nucleotidase: surE2.
  dCMP <=> dCDP. ATP + dCMP <=> ADP + dCDP (R01665, EC 2.7.4.25). Catalysed by CMP/dCMP kinase: cmk.
  Deoxycytidine => Deoxyuridine. Deoxycytidine + H2O <=> Deoxyuridine + Ammonia (R02485, EC 3.5.4.5). Catalysed by cytidine deaminase: cdd.
  dTMP => Thymidine. dTMP + H2O <=> Thymidine + Orthophosphate (R01569, EC 3.1.3.5). Catalysed by 5'/3'-nucleotidase: surE2.
  Xanthosine 5'-phosphate => Xanthosine. Xanthosine 5'-phosphate + H2O <=> Xanthosine + Orthophosphate (R02719, EC 3.1.3.5). Catalysed by 5'/3'-nucleotidase: surE2.
  XTP => Xanthosine 5'-phosphate. XTP + H2O <=> Xanthosine 5'-phosphate + Diphosphate (R02720, EC 3.6.1.66). Catalysed by XTP/dITP diphosphohydrolase: ham1 (HLASA_1964).
  dIDP <=> dITP. ATP + dIDP <=> ADP + dITP (R03530, EC 2.7.4.6). Catalysed by nucleoside-diphosphate kinase: ndk.
  dITP => 2'-Deoxyinosine 5'-phosphate. dITP + H2O <=> 2'-Deoxyinosine 5'-phosphate + Diphosphate (R03531, EC 3.6.1.66). Catalysed by XTP/dITP diphosphohydrolase: ham1.
  2'-Deoxyinosine 5'-phosphate => Deoxyinosine. 2'-Deoxyinosine 5'-phosphate + H2O <=> Deoxyinosine + Orthophosphate (R12958, EC 3.1.3.5). Catalysed by 5'/3'-nucleotidase: surE2.
  XTP => XDP. XTP + H2O <=> XDP + Orthophosphate (R12589, EC 3.6.1.73). Catalysed by inosine/xanthosine triphosphatase: HLASA_0625.
  ITP => IDP. ITP + H2O <=> IDP + Orthophosphate (R00719, EC 3.6.1.73). Catalysed by inosine/xanthosine triphosphatase: HLASA_0625.
  IDP <=> ITP. ATP + IDP <=> ADP + ITP (R00722, EC 2.7.4.6). Catalysed by nucleoside-diphosphate kinase: ndk.
  dAMP <=> dADP. ATP + dAMP <=> ADP + dADP (R01547, EC 2.7.4.3). Catalysed by adenylate kinase: adk; adenylate kinase: HLASA_1536.
  dAMP => Deoxyadenosine. dAMP + H2O <=> Deoxyadenosine + Orthophosphate (R02088, EC 3.1.3.5). Catalysed by 5'/3'-nucleotidase: surE2.

This pathway is Nucleotide metabolism - Halanaeroarchaeum sulfurireducens M27-SA2.
KEGG pathway hsf01232
Class: Pathway map

[Modules complete in this genome]
  Adenine ribonucleotide biosynthesis, IMP => ADP,ATP (M00049)
  Pyrimidine ribonucleotide biosynthesis, UMP => UDP/UTP,CDP/CTP (M00052)
